Glutamate metabolism in an organism or community that the file does not name
Subsystem of GCF_964250005.1 (pascalaldo/bigg_models_data), a genome-scale metabolic model of an organism or community that the file does not name. It holds 6 reactions and 12 genes.
The model file names no subsystems; reactions are grouped by the subsystem or pathway that their identifiers have in BiGG, VMH, KEGG or MetaCyc, so a group may be only a fragment of its pathway.

1. UDP N acetylglucosamine diphosphorylase, EC 2.7.7.23
   N-Acetyl-D-glucosamine 1-phosphate + H+ + UTP ⇌ Diphosphate + UDP-N-acetyl-D-galactosamine  (cytosol)
   Genes: CLOINNGCF_964250005_03570

2. Glutamine synthetase, EC 6.3.1.2
   ATP + L-Glutamate + Ammonium → ADP + L-Glutamine + H+ + Phosphate  (cytosol)
   Genes: CLOINNGCF_964250005_00295 or CLOINNGCF_964250005_01250

3. Glutaminase, EC 1.4.1.13, 1.4.7.1, 3.5.1.2, 3.5.1.38, 4.3.3.6, 6.3.4.2, 6.3.5.2, 6.3.5.4, 6.3.5.5
   L-Glutamine + H2O → L-Glutamate + Ammonium  (cytosol)
   Genes: CLOINNGCF_964250005_00480 or CLOINNGCF_964250005_20280

4. Glutamate dehydrogenase (NADP), EC 1.4.1.13, 1.4.1.3, 1.4.1.4
   L-Glutamate + H2O + NADP+ ⇌ 2-Oxoglutarate + H+ + NADPH + Ammonium  (cytosol)
   Genes: CLOINNGCF_964250005_01230 or CLOINNGCF_964250005_06680

5. Glutamate synthase  NADH2, EC 1.4.1.14
   2-Oxoglutarate + L-Glutamine + H+ + NADH → 2 L-Glutamate + NAD+  (cytosol)
   Genes: CLOINNGCF_964250005_00480 or (CLOINNGCF_964250005_01055 and CLOINNGCF_964250005_01235 and CLOINNGCF_964250005_01240 and CLOINNGCF_964250005_01245)

6. Glutamate synthase (NADPH), EC 1.4.1.13
   2-Oxoglutarate + L-Glutamine + H+ + NADPH → 2 L-Glutamate + NADP+  (cytosol)
   Genes: CLOINNGCF_964250005_00480 or CLOINNGCF_964250005_01240 or (CLOINNGCF_964250005_01240 and CLOINNGCF_964250005_08525)